iCW773R (tibbdc/ECMpy): Reactions with no subsystem (part 1 of 4)
Organism: Corynebacterium glutamicum ATCC 13032
619 reactions and 337 genes.

1. adenosine hydrolase (ADNUC_num1), EC 3.2.2.8
   Adenosine + H2O -> Adenine + D-Ribose  (cytosol)
   Genes: Cgl0102

2. ribokinase (RBK_num1), EC 2.7.1.15
   ATP + D-Ribose -> ADP + H+ + alpha-D-Ribose 5-phosphate  (cytosol)
   Genes: rbsK1

3. UDPARA (UDPARA)
   H+ + alpha-D-Ribose 5-phosphate + UTP -> Diphosphate + udpara  (cytosol)

4. ARABINOGALACTAN_Ass (ARATH)
   6.6402 udpara + 0.71115 UDPgalactose -> arabino + 7.3514 UDP  (cytosol)

5. cgl biomass objective function (ATCC13032) (CG_biomass_cgl_ATCC13032)
   0.098705 arabino + 47.7 ATP + 0.01039 DNA + 47.7 H2O + 0.062224 ions + 0.10598 mycoli + 0.098705 peptid + 0.029092 phosph + 0.54028 protein + 0.05195 RNA c + 0.002679 soluble-pool -> 47.7 ADP + Biomass: total + 47.7 H+ + 47.7 Phosphate  (cytosol)

6. pyridoxal 5'-phosphate synthase (PY5PSH), EC 4.3.3.6
   Glyceraldehyde 3-phosphate + L-Glutamine + alpha-D-Ribose 5-phosphate -> L-Glutamate + 3 H2O + H+ + Phosphate + Pyridoxal 5'-phosphate  (cytosol)
   Genes: pdxS(Cgl0788) and pdxT

7. glutamate N-acetyltransferase (GLUNATF), EC 2.3.1.35
   N2-Acetyl-L-ornithine + L-Glutamate -> N-Acetyl-L-glutamate + Ornithine  (cytosol)
   Genes: argJ

8. glutamate N-acetyltransferase (GLUNATF_reverse), EC 2.3.1.35
   N-Acetyl-L-glutamate + Ornithine -> N2-Acetyl-L-ornithine + L-Glutamate  (cytosol)
   Genes: argJ

9. glutamine synthetase (GLNS_num1), EC 6.3.1.2
   ATP + L-Glutamate + Ammonium -> ADP + L-Glutamine + H+ + Phosphate  (cytosol)
   Genes: glnA

10. PROTEIN (PROTEIN)
   1.3527 L-Alanine + 0.38519 L-Arginine + 0.39281 L-Asparagine + 0.39281 L-Aspartate + 40.0656 ATP + 0.089437 L-Cysteine + 0.69314 L-Glutamine + 1.1139 L-Glutamate + 0.71651 Glycine + 30.7601 H2O + 0.13619 L-Histidine + 0.38316 L-Isoleucine + 0.71347 L-Leucine + 0.37909 L-Lysine + 0.15347 L-Methionine + 0.26018 L-Phenylalanine + 0.32319 L-Proline + 0.498 L-Serine + 0.5539 L-Threonine + 0.055899 L-Tryptophan + 0.15753 L-Tyrosine + 0.55492 L-Valine -> 40.0656 ADP + 40.0656 H+ + 40.0656 Phosphate + protein  (cytosol)

11. histidinol-phosphate transaminase (HSTPT_num1), EC 2.6.1.9
   L-Glutamate + 3-(Imidazol-4-yl)-2-oxopropyl phosphate -> 2-Oxoglutarate + L-Histidinol phosphate  (cytosol)
   Genes: hisC

12. taurine aminotransferase (TRATF_num1), EC 2.6.1.55
   2-Oxoglutarate + tau -> 2-sulfoacetaldehyde + L-Glutamate  (cytosol)
   Genes: Cgl2441

13. taurine aminotransferase (TRATF_reverse_num1), EC 2.6.1.55
   2-sulfoacetaldehyde + L-Glutamate -> 2-Oxoglutarate + tau  (cytosol)
   Genes: Cgl2441

14. L-alanine transaminase (ALATA_L_reverse), EC 2.6.1.2
   2-Oxoglutarate + L-Alanine -> L-Glutamate + Pyruvate  (cytosol)
   Genes: Cgl2844

15. glutamyl-tRNA synthetase (GLUTRS_num1), EC 6.1.1.17
   ATP + L-Glutamate + tRNA (Glu) -> AMP + L-Glutamyl-tRNA(Glu) + Diphosphate  (cytosol)
   Genes: gluQRS and gltX(Cgl1293)

16. phenylalanine transaminase (PHETA1_num1), EC 2.6.1.9
   L-Glutamate + Phenylpyruvate -> 2-Oxoglutarate + L-Phenylalanine  (cytosol)
   Genes: hisC

17. O-Phospho-4-hydroxy-L-threonine:2-oxoglutarate aminotransferase (OHPBAT_reverse), EC 2.6.1.52
   2-Oxoglutarate + O-Phospho-4-hydroxy-L-threonine -> L-Glutamate + 2-Oxo-3-hydroxy-4-phosphobutanoate  (cytosol)
   Genes: serC

18. tyrosine transaminase (TYRTA_num1), EC 2.6.1.9
   3-(4-Hydroxyphenyl)pyruvate + L-Glutamate -> 2-Oxoglutarate + L-Tyrosine  (cytosol)
   Genes: hisC

19. phenylalanine transaminase (PHETA1_reverse_num1), EC 2.6.1.9
   2-Oxoglutarate + L-Phenylalanine -> L-Glutamate + Phenylpyruvate  (cytosol)
   Genes: hisC

20. aspartate transaminase (ASPTA_reverse), EC 2.6.1.1
   L-Glutamate + Oxaloacetate -> 2-Oxoglutarate + L-Aspartate  (cytosol)
   Genes: CGL_RS01280

21. tyrosine transaminase (TYRTA_reverse_num1), EC 2.6.1.9
   2-Oxoglutarate + L-Tyrosine -> 3-(4-Hydroxyphenyl)pyruvate + L-Glutamate  (cytosol)
   Genes: hisC

22. tyrosine transaminase (TYRTA_num2), EC 2.6.1.9
   3-(4-Hydroxyphenyl)pyruvate + L-Glutamate -> 2-Oxoglutarate + L-Tyrosine  (cytosol)
   Genes: CGL_RS10425

23. isoleucine transaminase (ILETA_reverse), EC 2.6.1.42
   2-Oxoglutarate + L-Isoleucine -> (S)-3-Methyl-2-oxopentanoate + L-Glutamate  (cytosol)
   Genes: ilvE(Cgl2204)

24. acetylornithine transaminase (ACOTA_reverse), EC 2.6.1.11
   N-Acetyl-L-glutamate 5-semialdehyde + L-Glutamate -> N2-Acetyl-L-ornithine + 2-Oxoglutarate  (cytosol)
   Genes: CGL_RS06980

25. leucine transaminase (LEUTAi_reverse), EC 2.6.1.42
   2-Oxoglutarate + L-Leucine -> 4-Methyl-2-oxopentanoate + L-Glutamate  (cytosol)
   Genes: ilvE(Cgl2204)

26. glutamate racemase (GLUR_reverse), EC 5.1.1.3
   L-Glutamate -> D-Glutamate  (cytosol)
   Genes: murI(Cgl2509)

27. pyridoxal 5'-phosphate synthase (PY5PSH_reverse), EC 4.3.3.6
   L-Glutamate + 3 H2O + H+ + Phosphate + Pyridoxal 5'-phosphate -> Glyceraldehyde 3-phosphate + L-Glutamine + alpha-D-Ribose 5-phosphate  (cytosol)
   Genes: pdxS(Cgl0788) and pdxT

28. glyceraldehyde-3-phosphate dehydrogenase (GAPD_num1), EC 1.2.1.12
   Glyceraldehyde 3-phosphate + Nicotinamide adenine dinucleotide + Phosphate -> 3-Phospho-D-glyceroyl phosphate + H+ + Nicotinamide adenine dinucleotide - reduced  (cytosol)
   Genes: gapX(Cgl0937)

29. glyceraldehyde-3-phosphate dehydrogenase (GAPD_reverse_num1), EC 1.2.1.12
   3-Phospho-D-glyceroyl phosphate + H+ + Nicotinamide adenine dinucleotide - reduced -> Glyceraldehyde 3-phosphate + Nicotinamide adenine dinucleotide + Phosphate  (cytosol)
   Genes: gapX(Cgl0937)

30. (FBA_reverse)
   Dihydroxyacetone phosphate + Glyceraldehyde 3-phosphate -> D-Fructose 1,6-bisphosphate  (cytosol)
   Genes: fbaA

31. triose-phosphate isomerase (TPI_reverse), EC 5.3.1.1
   Glyceraldehyde 3-phosphate -> Dihydroxyacetone phosphate  (cytosol)
   Genes: tpiA

32. glycerol-3-phosphate dehydrogenase (G3PD2_reverse), EC 1.1.1.94
   Dihydroxyacetone phosphate + H+ + Nicotinamide adenine dinucleotide phosphate - reduced -> Glycerol 3-phosphate + Nicotinamide adenine dinucleotide phosphate  (cytosol)
   Genes: CGL_RS06570

33. APG (APG)
   CDPdiacylglycerol + Glycerol 3-phosphate -> apg + CMP  (cytosol)

34. CLPN (CLPN)
   apg -> Cardiolipin + Glycerol + Phosphate  (cytosol)

35. PHOSPHOLIPID_Ass (PPTHTH)
   1.0585 apg + 0.0065396 Cardiolipin + 0.03083 phosphatidate + 0.060725 pim + 0.039238 pit -> phosph  (cytosol)

36. alcohol dehydrogenase (ALCD19_reverse_num1), EC 1.1.1.1
   Glycerol + Nicotinamide adenine dinucleotide -> D-Glyceraldehyde + H+ + Nicotinamide adenine dinucleotide - reduced  (cytosol)
   Genes: fudC

37. alcohol dehydrogenase (glycerol) (ALCD19_num1), EC 1.1.1.1
   D-Glyceraldehyde + H+ + Nicotinamide adenine dinucleotide - reduced -> Glycerol + Nicotinamide adenine dinucleotide  (cytosol)
   Genes: fudC

38. alcohol dehydrogenase (ALCD19_reverse_num2), EC 1.1.1.1
   Glycerol + Nicotinamide adenine dinucleotide -> D-Glyceraldehyde + H+ + Nicotinamide adenine dinucleotide - reduced  (cytosol)
   Genes: cg1423

39. alcohol dehydrogenase (glycerol) (ALCD19_num2), EC 1.1.1.1
   D-Glyceraldehyde + H+ + Nicotinamide adenine dinucleotide - reduced -> Glycerol + Nicotinamide adenine dinucleotide  (cytosol)
   Genes: cg1423

40. alcohol dehydrogenase (ALCD19_reverse_num3), EC 1.1.1.1
   Glycerol + Nicotinamide adenine dinucleotide -> D-Glyceraldehyde + H+ + Nicotinamide adenine dinucleotide - reduced  (cytosol)
   Genes: Cgl2469

41. alcohol dehydrogenase (glycerol) (ALCD19_num3), EC 1.1.1.1
   D-Glyceraldehyde + H+ + Nicotinamide adenine dinucleotide - reduced -> Glycerol + Nicotinamide adenine dinucleotide  (cytosol)
   Genes: Cgl2469

42. (APG_reverse)
   apg + CMP -> CDPdiacylglycerol + Glycerol 3-phosphate  (cytosol)

43. PIT (PIT)
   CDPdiacylglycerol -> pit  (cytosol)

44. PIM (PIM)
   pit -> pim  (cytosol)

45. (CDPDAG_reverse)
   CDPdiacylglycerol + Diphosphate -> CTP + phosphatidate  (cytosol)

46. CDPDAG (CDPDAG)
   CTP + phosphatidate -> CDPdiacylglycerol + Diphosphate  (cytosol)

47. RNA (RNA)
   1.9309 ATP + 0.6972 CTP + 1.0161 GTP + 0.7062 UTP -> 1.243 ADP + 1.8644 H2O + 1.243 H+ + 3.1074 Diphosphate + RNA c  (cytosol)

48. nucleoside-diphosphate kinase (NDPK3_reverse), EC 2.7.4.6
   ADP + CTP -> ATP + CDP  (cytosol)
   Genes: ndk

49. cytidylate kinase (CYTK1_reverse), EC 2.7.4.14
   ADP + CDP -> ATP + CMP  (cytosol)
   Genes: cmk(Cgl1427)

50. glycerol-3-phosphate acyltransferase (C12:0) (G3PAT120_num1), EC 2.3.1.15
   Dodecanoyl-ACP (n-C12:0ACP) + Glycerol 3-phosphate -> 1-dodecanoyl-sn-glycerol 3-phosphate + acyl carrier protein  (cytosol)
   Genes: CGL_RS06955

51. acyl-[acyl-carrier-protein] synthetase (n-C14:0) (AACPS1_num1)
   acyl carrier protein + ATP + tetradecanoate (n-C14:0) -> AMP + Myristoyl-ACP (n-C14:0ACP) + Diphosphate  (cytosol)
   Genes: acpS

52. 3-oxoacyl-[acyl-carrier-protein] synthase (n-C16:0) (3OAS160_num1)
   H+ + Malonyl-[acyl-carrier protein] + Myristoyl-ACP (n-C14:0ACP) -> 3-Oxohexadecanoyl-[acyl-carrier protein] + acyl carrier protein + CO2  (cytosol)
   Genes: acpS

53. acyl-[acyl-carrier-protein] synthetase  (n-C14:1) (AACPS2_num1)
   acyl carrier protein + ATP + tetradecenoate (n-C14:1) -> AMP + Diphosphate + cis-tetradec-7-enoyl-[acyl-carrier protein] (n-C14:1)  (cytosol)
   Genes: acpS

54. 3-oxoacyl-[acyl-carrier-protein] synthase (n-C16:1) (3OAS161_num1)
   H+ + Malonyl-[acyl-carrier protein] + cis-tetradec-7-enoyl-[acyl-carrier protein] (n-C14:1) -> 3-oxo-cis-palm-9-eoyl-[acyl-carrier protein] + acyl carrier protein + CO2  (cytosol)
   Genes: acpS

55. acyl-[acyl-carrier-protein] synthetase  (n-C16:0) (AACPS3_num1)
   acyl carrier protein + ATP + Hexadecanoate (n-C16:0) -> AMP + Palmitoyl-ACP (n-C16:0ACP) + Diphosphate  (cytosol)
   Genes: acpS

56. 3-oxoacyl-[acyl-carrier-protein] synthase (n-C18:0) (3OAS180_num1)
   H+ + Malonyl-[acyl-carrier protein] + Palmitoyl-ACP (n-C16:0ACP) -> 3-Oxooctadecanoyl-[acyl-carrier protein] + acyl carrier protein + CO2  (cytosol)
   Genes: acpS

57. acyl-[acyl-carrier-protein] synthetase  (n-C16:1) (AACPS4_num1)
   acyl carrier protein + ATP + Hexadecenoate (n-C16:1) -> AMP + cis-hexadec-9-enoyl-[acyl-carrier protein] (n-C16:1) + Diphosphate  (cytosol)
   Genes: acpS

58. 3-oxoacyl-[acyl-carrier-protein] synthase (n-C18:1) (3OAS181_num1)
   H+ + cis-hexadec-9-enoyl-[acyl-carrier protein] (n-C16:1) + Malonyl-[acyl-carrier protein] -> 3-oxo-cis-vacc-11-enoyl-[acyl-carrier protein] + acyl carrier protein + CO2  (cytosol)
   Genes: acpS

59. acyl-[acyl-carrier-protein] synthetase  (n-C18:1) (AACPS5_num1)
   acyl carrier protein + ATP + octadecenoate (n-C18:1) -> AMP + cis-octadec-11-enoyl-[acyl-carrier protein] (n-C18:1) + Diphosphate  (cytosol)
   Genes: acpS

60. glycerol-3-phosphate acyltransferase (C18:1) (G3PAT181_num1), EC 2.3.1.15
   Glycerol 3-phosphate + cis-octadec-11-enoyl-[acyl-carrier protein] (n-C18:1) -> 1-octadec-11-enoyl-sn-glycerol 3-phosphate + acyl carrier protein  (cytosol)
   Genes: CGL_RS06955

61. acyl-[acyl-carrier-protein] synthetase  (n-C18:0) (AACPS6_num1)
   acyl carrier protein + ATP + octadecanoate (n-C18:0) -> AMP + Octadecanoyl-ACP (n-C18:0ACP) + Diphosphate  (cytosol)
   Genes: acpS

62. glycerol-3-phosphate acyltransferase (C18:0) (G3PAT180_num1), EC 2.3.1.15
   Glycerol 3-phosphate + Octadecanoyl-ACP (n-C18:0ACP) -> 1-octadecanoyl-sn-glycerol 3-phosphate + acyl carrier protein  (cytosol)
   Genes: CGL_RS06955

63. Lysophospholipase L1 (2-acylglycerophosphotidate, n-C18:0) (LPLIPAL1A180pp_num1), EC 3.1.1.5
   1-octadecanoyl-sn-glycerol 3-phosphate + H2O -> Glycerol 3-phosphate + H+ + octadecanoate (n-C18:0)  (cytosol)
   Genes: CGL_RS00450

64. glycerol-3-phosphate acyltransferase (C14:0) (G3PAT140_num1), EC 2.3.1.15
   Glycerol 3-phosphate + Myristoyl-ACP (n-C14:0ACP) -> 1-tetradecanoyl-sn-glycerol 3-phosphate + acyl carrier protein  (cytosol)
   Genes: CGL_RS06955

65. acyl-[acyl-carrier-protein] synthetase  (n-C12:0) (AACPS7_num1)
   acyl carrier protein + ATP + Dodecanoate (n-C12:0) -> AMP + Dodecanoyl-ACP (n-C12:0ACP) + Diphosphate  (cytosol)
   Genes: acpS

66. 3-oxoacyl-[acyl-carrier-protein] synthase (n-C14:0) (3OAS140_num1), EC 2.3.1.41
   Dodecanoyl-ACP (n-C12:0ACP) + H+ + Malonyl-[acyl-carrier protein] -> 3-Oxotetradecanoyl-[acyl-carrier protein] + acyl carrier protein + CO2  (cytosol)
   Genes: acpS

67. acyl-[acyl-carrier-protein] synthetase  (n-C10:0) (AACPS8_num1), EC 6.2.1.20
   acyl carrier protein + ATP + Decanoate (n-C10:0) -> AMP + Decanoyl-ACP (n-C10:0ACP) + Diphosphate  (cytosol)
   Genes: acpS

68. 3-oxoacyl-[acyl-carrier-protein] synthase (n-C12:0) (3OAS120_num1), EC 2.3.1.41
   Decanoyl-ACP (n-C10:0ACP) + H+ + Malonyl-[acyl-carrier protein] -> 3-Oxododecanoyl-[acyl-carrier protein] + acyl carrier protein + CO2  (cytosol)
   Genes: acpS

69. acyl-[acyl-carrier-protein] synthetase  (n-C8:0) (AACPS9_num1), EC 6.2.1.20
   acyl carrier protein + ATP + octanoate (n-C8:0) -> AMP + Octanoyl-ACP (n-C8:0ACP) + Diphosphate  (cytosol)
   Genes: acpS

70. 3-oxoacyl-[acyl-carrier-protein] synthase (n-C10:0) (3OAS100_num1), EC 2.3.1.41
   H+ + Malonyl-[acyl-carrier protein] + Octanoyl-ACP (n-C8:0ACP) -> 3-Oxodecanoyl-[acyl-carrier protein] + acyl carrier protein + CO2  (cytosol)
   Genes: acpS

71. Acetyl-CoA ACP transacylase (ACOATA_num1), EC 2.3.1.38
   acyl carrier protein + Acetyl-CoA -> Acetyl-ACP + Coenzyme A  (cytosol)
   Genes: CGL_RS06955

72. beta-ketoacyl-ACP synthase (KAS14_num1), EC 2.3.1.41
   Acetyl-ACP + H+ + Malonyl-[acyl-carrier protein] -> acyl carrier protein + Acetoacetyl-ACP + CO2  (cytosol)
   Genes: acpS

73. Malonyl-CoA-ACP transacylase (MCOATA_num1), EC 2.3.1.39
   acyl carrier protein + Malonyl-CoA -> Coenzyme A + Malonyl-[acyl-carrier protein]  (cytosol)
   Genes: CGL_RS06955

74. 3-oxoacyl-[acyl-carrier-protein] synthase (n-C12:1) (3OAS121_num1)
   cis-dec-3-enoyl-[acyl-carrier protein] (n-C10:1) + H+ + Malonyl-[acyl-carrier protein] -> 3-oxo-cis-dodec-5-enoyl-[acyl-carrier protein] + acyl carrier protein + CO2  (cytosol)
   Genes: acpS

75. UDP-N-acetylglucosamine acyltransferase (UAGAAT_reverse_num1), EC 2.3.1.129
   acyl carrier protein + UDP-3-O-(3-hydroxytetradecanoyl)-N-acetylglucosamine -> (R)-3-Hydroxytetradecanoyl-[acyl-carrier protein] + UDP-N-acetyl-D-glucosamine  (cytosol)
   Genes: CGL_RS06955

76. UDP-3-O-(3-hydroxymyristoyl)glucosamine acyltransferase (U23GAAT_num1), EC 2.3.1.119
   (R)-3-Hydroxytetradecanoyl-[acyl-carrier protein] + UDP-3-O-(3-hydroxytetradecanoyl)-D-glucosamine -> acyl carrier protein + H+ + UDP-2,3-bis(3-hydroxytetradecanoyl)glucosamine  (cytosol)
   Genes: CGL_RS06955

77. acyl-[acyl-carrier-protein] synthetase (n-C14:0) (AACPS1_num2)
   acyl carrier protein + ATP + tetradecanoate (n-C14:0) -> AMP + Myristoyl-ACP (n-C14:0ACP) + Diphosphate  (cytosol)
   Genes: CGL_RS13375

78. fatty-acyl-ACP hydrolase (FA140ACPHi_num1), EC 3.1.2.14
   H2O + Myristoyl-ACP (n-C14:0ACP) -> acyl carrier protein + H+ + tetradecanoate (n-C14:0)  (cytosol)
   Genes: Cgl2254

79. acyl-[acyl-carrier-protein] synthetase (n-C14:0) (AACPS1_num3)
   acyl carrier protein + ATP + tetradecanoate (n-C14:0) -> AMP + Myristoyl-ACP (n-C14:0ACP) + Diphosphate  (cytosol)
   Genes: fadD2(Cgl2872)

80. AGPSC (AGPSC)
   Glycerol 3-phosphate + 0.004 cis-hexadec-9-enoyl-[acyl-carrier protein] (n-C16:1) + 0.004 Myristoyl-ACP (n-C14:0ACP) + 0.01 Octadecanoyl-ACP (n-C18:0ACP) + 0.544 cis-octadec-11-enoyl-[acyl-carrier protein] (n-C18:1) + 0.438 Palmitoyl-ACP (n-C16:0ACP) -> 1ag3p-SC + acyl carrier protein  (cytosol)

81. PA (PA)
   1ag3p-SC + 0.004 cis-hexadec-9-enoyl-[acyl-carrier protein] (n-C16:1) + 0.004 Myristoyl-ACP (n-C14:0ACP) + 0.01 Octadecanoyl-ACP (n-C18:0ACP) + 0.544 cis-octadec-11-enoyl-[acyl-carrier protein] (n-C18:1) + 0.438 Palmitoyl-ACP (n-C16:0ACP) -> acyl carrier protein + phosphatidate  (cytosol)

82. acyl-[acyl-carrier-protein] synthetase  (n-C14:1) (AACPS2_num2)
   acyl carrier protein + ATP + tetradecenoate (n-C14:1) -> AMP + Diphosphate + cis-tetradec-7-enoyl-[acyl-carrier protein] (n-C14:1)  (cytosol)
   Genes: CGL_RS13375

83. fatty-acyl-ACP hydrolase (FA141ACPHi_num1), EC 3.1.2.14
   H2O + cis-tetradec-7-enoyl-[acyl-carrier protein] (n-C14:1) -> acyl carrier protein + H+ + tetradecenoate (n-C14:1)  (cytosol)
   Genes: Cgl2254

84. acyl-[acyl-carrier-protein] synthetase  (n-C14:1) (AACPS2_num3)
   acyl carrier protein + ATP + tetradecenoate (n-C14:1) -> AMP + Diphosphate + cis-tetradec-7-enoyl-[acyl-carrier protein] (n-C14:1)  (cytosol)
   Genes: fadD2(Cgl2872)

85. glycerol-3-phosphate acyltransferase (C14:1) (G3PAT141_num1), EC 2.3.1.15
   Glycerol 3-phosphate + cis-tetradec-7-enoyl-[acyl-carrier protein] (n-C14:1) -> 1-tetradec-7-enoyl-sn-glycerol 3-phosphate + acyl carrier protein  (cytosol)
   Genes: CGL_RS06955

86. acyl-[acyl-carrier-protein] synthetase  (n-C16:0) (AACPS3_num2)
   acyl carrier protein + ATP + Hexadecanoate (n-C16:0) -> AMP + Palmitoyl-ACP (n-C16:0ACP) + Diphosphate  (cytosol)
   Genes: CGL_RS13375

87. fatty-acyl-ACP hydrolase (FA160ACPHi_num1), EC 3.1.2.14
   H2O + Palmitoyl-ACP (n-C16:0ACP) -> acyl carrier protein + H+ + Hexadecanoate (n-C16:0)  (cytosol)
   Genes: Cgl2254

88. acyl-[acyl-carrier-protein] synthetase  (n-C16:0) (AACPS3_num3)
   acyl carrier protein + ATP + Hexadecanoate (n-C16:0) -> AMP + Palmitoyl-ACP (n-C16:0ACP) + Diphosphate  (cytosol)
   Genes: fadD2(Cgl2872)

89. glycerol-3-phosphate acyltransferase (C16:0) (G3PAT160_num1), EC 2.3.1.15
   Glycerol 3-phosphate + Palmitoyl-ACP (n-C16:0ACP) -> 1-hexadecanoyl-sn-glycerol 3-phosphate + acyl carrier protein  (cytosol)
   Genes: CGL_RS06955

90. acyl-[acyl-carrier-protein] synthetase  (n-C16:1) (AACPS4_num2)
   acyl carrier protein + ATP + Hexadecenoate (n-C16:1) -> AMP + cis-hexadec-9-enoyl-[acyl-carrier protein] (n-C16:1) + Diphosphate  (cytosol)
   Genes: CGL_RS13375

91. fatty-acyl-ACP hydrolase (FA161ACPHi_num1), EC 3.1.2.14
   H2O + cis-hexadec-9-enoyl-[acyl-carrier protein] (n-C16:1) -> acyl carrier protein + H+ + Hexadecenoate (n-C16:1)  (cytosol)
   Genes: Cgl2254

92. acyl-[acyl-carrier-protein] synthetase  (n-C16:1) (AACPS4_num3)
   acyl carrier protein + ATP + Hexadecenoate (n-C16:1) -> AMP + cis-hexadec-9-enoyl-[acyl-carrier protein] (n-C16:1) + Diphosphate  (cytosol)
   Genes: fadD2(Cgl2872)

93. glycerol-3-phosphate acyltransferase (C16:1) (G3PAT161_num1), EC 2.3.1.15
   Glycerol 3-phosphate + cis-hexadec-9-enoyl-[acyl-carrier protein] (n-C16:1) -> 1-hexadec-9-enoyl-sn-glycerol 3-phosphate + acyl carrier protein  (cytosol)
   Genes: CGL_RS06955

94. acyl-[acyl-carrier-protein] synthetase  (n-C18:1) (AACPS5_num2)
   acyl carrier protein + ATP + octadecenoate (n-C18:1) -> AMP + cis-octadec-11-enoyl-[acyl-carrier protein] (n-C18:1) + Diphosphate  (cytosol)
   Genes: CGL_RS13375

95. FREEMYCOLICACID_Ass (FREENTCO)
   0.012 cis-hexadec-9-enoyl-[acyl-carrier protein] (n-C16:1) + 0.007 Myristoyl-ACP (n-C14:0ACP) + 0.009 Octadecanoyl-ACP (n-C18:0ACP) + 0.521 cis-octadec-11-enoyl-[acyl-carrier protein] (n-C18:1) + 0.437 Palmitoyl-ACP (n-C16:0ACP) + 0.014 cis-tetradec-7-enoyl-[acyl-carrier protein] (n-C14:1) -> acyl carrier protein + freemyco  (cytosol)

96. acyl-[acyl-carrier-protein] synthetase  (n-C18:1) (AACPS5_num3)
   acyl carrier protein + ATP + octadecenoate (n-C18:1) -> AMP + cis-octadec-11-enoyl-[acyl-carrier protein] (n-C18:1) + Diphosphate  (cytosol)
   Genes: fadD2(Cgl2872)

97. glycerol-3-phosphate acyltransferase (C18:1) (G3PAT181_num2), EC 2.3.1.15
   Glycerol 3-phosphate + cis-octadec-11-enoyl-[acyl-carrier protein] (n-C18:1) -> 1-octadec-11-enoyl-sn-glycerol 3-phosphate + acyl carrier protein  (cytosol)
   Genes: Cgl2254

98. acyl-[acyl-carrier-protein] synthetase  (n-C18:0) (AACPS6_num2)
   acyl carrier protein + ATP + octadecanoate (n-C18:0) -> AMP + Octadecanoyl-ACP (n-C18:0ACP) + Diphosphate  (cytosol)
   Genes: CGL_RS13375

99. glycerol-3-phosphate acyltransferase (C18:0) (G3PAT180_num2), EC 2.3.1.15
   Glycerol 3-phosphate + Octadecanoyl-ACP (n-C18:0ACP) -> 1-octadecanoyl-sn-glycerol 3-phosphate + acyl carrier protein  (cytosol)
   Genes: Cgl2254

100. Lysophospholipase L1 (2-acylglycerophosphotidate, n-C18:0) (LPLIPAL1A180pp_num2), EC 3.1.1.5
   1-octadecanoyl-sn-glycerol 3-phosphate + H2O -> Glycerol 3-phosphate + H+ + octadecanoate (n-C18:0)  (cytosol)
   Genes: CGL_RS00455

101. glycerol-3-phosphate acyltransferase (C12:0) (G3PAT120_num2), EC 2.3.1.15
   Dodecanoyl-ACP (n-C12:0ACP) + Glycerol 3-phosphate -> 1-dodecanoyl-sn-glycerol 3-phosphate + acyl carrier protein  (cytosol)
   Genes: Cgl2254

102. acyl-[acyl-carrier-protein] synthetase  (n-C18:0) (AACPS6_num3)
   acyl carrier protein + ATP + octadecanoate (n-C18:0) -> AMP + Octadecanoyl-ACP (n-C18:0ACP) + Diphosphate  (cytosol)
   Genes: fadD2(Cgl2872)

103. glycerol-3-phosphate acyltransferase (C18:0) (G3PAT180_num3), EC 2.3.1.15
   Glycerol 3-phosphate + Octadecanoyl-ACP (n-C18:0ACP) -> 1-octadecanoyl-sn-glycerol 3-phosphate + acyl carrier protein  (cytosol)
   Genes: cg3050

104. acyl-[acyl-carrier-protein] synthetase  (n-C12:0) (AACPS7_num2)
   acyl carrier protein + ATP + Dodecanoate (n-C12:0) -> AMP + Dodecanoyl-ACP (n-C12:0ACP) + Diphosphate  (cytosol)
   Genes: CGL_RS13375

105. fatty-acyl-ACP hydrolase (FA120ACPHi_num1), EC 3.1.2.14
   Dodecanoyl-ACP (n-C12:0ACP) + H2O -> acyl carrier protein + Dodecanoate (n-C12:0) + H+  (cytosol)
   Genes: Cgl2254

106. acyl-[acyl-carrier-protein] synthetase  (n-C12:0) (AACPS7_num3)
   acyl carrier protein + ATP + Dodecanoate (n-C12:0) -> AMP + Dodecanoyl-ACP (n-C12:0ACP) + Diphosphate  (cytosol)
   Genes: fadD2(Cgl2872)

107. 3-oxoacyl-[acyl-carrier-protein] synthase (n-C14:0) (3OAS140_num2), EC 2.3.1.41
   Dodecanoyl-ACP (n-C12:0ACP) + H+ + Malonyl-[acyl-carrier protein] -> 3-Oxotetradecanoyl-[acyl-carrier protein] + acyl carrier protein + CO2  (cytosol)
   Genes: CGL_RS13375

108. acyl-[acyl-carrier-protein] synthetase  (n-C10:0) (AACPS8_num2), EC 6.2.1.20
   acyl carrier protein + ATP + Decanoate (n-C10:0) -> AMP + Decanoyl-ACP (n-C10:0ACP) + Diphosphate  (cytosol)
   Genes: CGL_RS13375

109. fatty-acyl-ACP hydrolase (FA100ACPHi_num1), EC 3.1.2.14
   Decanoyl-ACP (n-C10:0ACP) + H2O -> acyl carrier protein + Decanoate (n-C10:0) + H+  (cytosol)
   Genes: Cgl2254

110. acyl-[acyl-carrier-protein] synthetase  (n-C10:0) (AACPS8_num3), EC 6.2.1.20
   acyl carrier protein + ATP + Decanoate (n-C10:0) -> AMP + Decanoyl-ACP (n-C10:0ACP) + Diphosphate  (cytosol)
   Genes: fadD2(Cgl2872)

111. 3-oxoacyl-[acyl-carrier-protein] synthase (n-C12:0) (3OAS120_num2), EC 2.3.1.41
   Decanoyl-ACP (n-C10:0ACP) + H+ + Malonyl-[acyl-carrier protein] -> 3-Oxododecanoyl-[acyl-carrier protein] + acyl carrier protein + CO2  (cytosol)
   Genes: CGL_RS13375

112. acyl-[acyl-carrier-protein] synthetase  (n-C8:0) (AACPS9_num2), EC 6.2.1.20
   acyl carrier protein + ATP + octanoate (n-C8:0) -> AMP + Octanoyl-ACP (n-C8:0ACP) + Diphosphate  (cytosol)
   Genes: CGL_RS13375

113. fatty-acyl-ACP hydrolase (FA80ACPHi_num1), EC 3.1.2.14
   H2O + Octanoyl-ACP (n-C8:0ACP) -> acyl carrier protein + H+ + octanoate (n-C8:0)  (cytosol)
   Genes: Cgl2254

114. acyl-[acyl-carrier-protein] synthetase  (n-C8:0) (AACPS9_num3), EC 6.2.1.20
   acyl carrier protein + ATP + octanoate (n-C8:0) -> AMP + Octanoyl-ACP (n-C8:0ACP) + Diphosphate  (cytosol)
   Genes: fadD2(Cgl2872)

115. 3-oxoacyl-[acyl-carrier-protein] synthase (n-C10:0) (3OAS100_num2), EC 2.3.1.41
   H+ + Malonyl-[acyl-carrier protein] + Octanoyl-ACP (n-C8:0ACP) -> 3-Oxodecanoyl-[acyl-carrier protein] + acyl carrier protein + CO2  (cytosol)
   Genes: CGL_RS13375

116. Acetyl-CoA ACP transacylase (ACOATA_num2), EC 2.3.1.38
   acyl carrier protein + Acetyl-CoA -> Acetyl-ACP + Coenzyme A  (cytosol)
   Genes: Cgl2254

117. Acetyl-CoA ACP transacylase (ACOATA_reverse_num1), EC 2.3.1.38
   Acetyl-ACP + Coenzyme A -> acyl carrier protein + Acetyl-CoA  (cytosol)
   Genes: CGL_RS06955

118. Acetyl-CoA ACP transacylase (ACOATA_num3), EC 2.3.1.38
   acyl carrier protein + Acetyl-CoA -> Acetyl-ACP + Coenzyme A  (cytosol)
   Genes: cg3050

119. beta-ketoacyl-ACP synthase (KAS14_num2), EC 2.3.1.41
   Acetyl-ACP + H+ + Malonyl-[acyl-carrier protein] -> acyl carrier protein + Acetoacetyl-ACP + CO2  (cytosol)
   Genes: CGL_RS13375

120. Acetyl-CoA ACP transacylase (ACOATA_num4), EC 2.3.1.38
   acyl carrier protein + Acetyl-CoA -> Acetyl-ACP + Coenzyme A  (cytosol)
   Genes: tmaT

121. beta-ketoacyl-ACP synthase (KAS14_num3), EC 2.3.1.41
   Acetyl-ACP + H+ + Malonyl-[acyl-carrier protein] -> acyl carrier protein + Acetoacetyl-ACP + CO2  (cytosol)
   Genes: fadD2(Cgl2872)

122. Acetyl-CoA ACP transacylase (ACOATA_num5), EC 2.3.1.38
   acyl carrier protein + Acetyl-CoA -> Acetyl-ACP + Coenzyme A  (cytosol)
   Genes: CGL_RS14400

123. Acetyl-CoA ACP transacylase (ACOATA_reverse_num2), EC 2.3.1.38
   Acetyl-ACP + Coenzyme A -> acyl carrier protein + Acetyl-CoA  (cytosol)
   Genes: Cgl2254

124. Malonyl-CoA-ACP transacylase (MCOATA_num2), EC 2.3.1.39
   acyl carrier protein + Malonyl-CoA -> Coenzyme A + Malonyl-[acyl-carrier protein]  (cytosol)
   Genes: Cgl2254

125. 3-oxoacyl-[acyl-carrier-protein] synthase (n-C14:1) (3OAS141_num1)
   cis-dodec-5-enoyl-[acyl-carrier protein] (n-C12:1) + H+ + Malonyl-[acyl-carrier protein] -> 3-oxo-cis-myristol-7-eoyl-[acyl-carrier protein] + acyl carrier protein + CO2  (cytosol)
   Genes: acpS

126. Malonyl-CoA-ACP transacylase (MCOATA_num3), EC 2.3.1.39
   acyl carrier protein + Malonyl-CoA -> Coenzyme A + Malonyl-[acyl-carrier protein]  (cytosol)
   Genes: cg3050

127. 3-oxoacyl-[acyl-carrier-protein] synthase (n-C6:0) (3OAS60_num1), EC 2.3.1.41
   Butyryl-ACP (n-C4:0ACP) + H+ + Malonyl-[acyl-carrier protein] -> 3-Oxohexanoyl-[acyl-carrier protein] + acyl carrier protein + CO2  (cytosol)
   Genes: acpS

128. Malonyl-CoA-ACP transacylase (MCOATA_num4), EC 2.3.1.39
   acyl carrier protein + Malonyl-CoA -> Coenzyme A + Malonyl-[acyl-carrier protein]  (cytosol)
   Genes: tmaT

129. 3-oxoacyl-[acyl-carrier-protein] synthase (n-C8:0) (3OAS80_num1)
   H+ + Hexanoyl-ACP (n-C6:0ACP) + Malonyl-[acyl-carrier protein] -> 3-Oxooctanoyl-[acyl-carrier protein] + acyl carrier protein + CO2  (cytosol)
   Genes: acpS

130. Malonyl-CoA-ACP transacylase (MCOATA_num5), EC 2.3.1.39
   acyl carrier protein + Malonyl-CoA -> Coenzyme A + Malonyl-[acyl-carrier protein]  (cytosol)
   Genes: CGL_RS14400

131. beta-ketoacyl-ACP synthase (2) (KAS15_num1), EC 2.3.1.180
   Acetyl-CoA + H+ + Malonyl-[acyl-carrier protein] -> Acetoacetyl-ACP + CO2 + Coenzyme A  (cytosol)
   Genes: acpS

132. Malonyl-CoA-ACP transacylase (MCOATA_reverse_num1), EC 2.3.1.39
   Coenzyme A + Malonyl-[acyl-carrier protein] -> acyl carrier protein + Malonyl-CoA  (cytosol)
   Genes: CGL_RS06955

133. UDP-N-acetylglucosamine acyltransferase (UAGAAT_reverse_num2), EC 2.3.1.129
   acyl carrier protein + UDP-3-O-(3-hydroxytetradecanoyl)-N-acetylglucosamine -> (R)-3-Hydroxytetradecanoyl-[acyl-carrier protein] + UDP-N-acetyl-D-glucosamine  (cytosol)
   Genes: Cgl2254

134. UDP-N-acetylglucosamine acyltransferase (UAGAAT_num1), EC 2.3.1.129
   (R)-3-Hydroxytetradecanoyl-[acyl-carrier protein] + UDP-N-acetyl-D-glucosamine -> acyl carrier protein + UDP-3-O-(3-hydroxytetradecanoyl)-N-acetylglucosamine  (cytosol)
   Genes: CGL_RS06955

135. UDP-N-acetylglucosamine acyltransferase (UAGAAT_reverse_num3), EC 2.3.1.129
   acyl carrier protein + UDP-3-O-(3-hydroxytetradecanoyl)-N-acetylglucosamine -> (R)-3-Hydroxytetradecanoyl-[acyl-carrier protein] + UDP-N-acetyl-D-glucosamine  (cytosol)
   Genes: cg3050

136. 3-oxoacyl-[acyl-carrier-protein] reductase (3OAR140_reverse), EC 1.1.1.100
   (R)-3-Hydroxytetradecanoyl-[acyl-carrier protein] + Nicotinamide adenine dinucleotide phosphate -> 3-Oxotetradecanoyl-[acyl-carrier protein] + H+ + Nicotinamide adenine dinucleotide phosphate - reduced  (cytosol)
   Genes: CGL_RS01500 and CGL_RS03705

137. UDP-3-O-(3-hydroxymyristoyl)glucosamine acyltransferase (U23GAAT_num2), EC 2.3.1.119
   (R)-3-Hydroxytetradecanoyl-[acyl-carrier protein] + UDP-3-O-(3-hydroxytetradecanoyl)-D-glucosamine -> acyl carrier protein + H+ + UDP-2,3-bis(3-hydroxytetradecanoyl)glucosamine  (cytosol)
   Genes: Cgl2254

138. UDP-N-acetylglucosamine acyltransferase (UAGAAT_reverse_num4), EC 2.3.1.129
   acyl carrier protein + UDP-3-O-(3-hydroxytetradecanoyl)-N-acetylglucosamine -> (R)-3-Hydroxytetradecanoyl-[acyl-carrier protein] + UDP-N-acetyl-D-glucosamine  (cytosol)
   Genes: tmaT

139. UDP-3-O-(3-hydroxymyristoyl)glucosamine acyltransferase (U23GAAT_num3), EC 2.3.1.119
   (R)-3-Hydroxytetradecanoyl-[acyl-carrier protein] + UDP-3-O-(3-hydroxytetradecanoyl)-D-glucosamine -> acyl carrier protein + H+ + UDP-2,3-bis(3-hydroxytetradecanoyl)glucosamine  (cytosol)
   Genes: cg3050

140. UDP-N-acetylglucosamine acyltransferase (UAGAAT_reverse_num5), EC 2.3.1.129
   acyl carrier protein + UDP-3-O-(3-hydroxytetradecanoyl)-N-acetylglucosamine -> (R)-3-Hydroxytetradecanoyl-[acyl-carrier protein] + UDP-N-acetyl-D-glucosamine  (cytosol)
   Genes: CGL_RS14400

141. UDP-3-O-(3-hydroxymyristoyl)glucosamine acyltransferase (U23GAAT_num4), EC 2.3.1.119
   (R)-3-Hydroxytetradecanoyl-[acyl-carrier protein] + UDP-3-O-(3-hydroxytetradecanoyl)-D-glucosamine -> acyl carrier protein + H+ + UDP-2,3-bis(3-hydroxytetradecanoyl)glucosamine  (cytosol)
   Genes: tmaT